Pyruvate metabolism in an organism or community that the file does not name
Subsystem of Aliivibrio_sp_A2_bc49_testmultiplegenomes (TheMEMOLab/SalmonMicrobialGenomeAtlas_SMGA), a genome-scale metabolic model of an organism or community that the file does not name. It holds 11 reactions and 12 genes.
The model file names no subsystems; reactions are grouped by the subsystem or pathway that their identifiers have in BiGG, VMH, KEGG or MetaCyc, so a group may be only a fragment of its pathway.

reaction | equation | compartment | EC | gene rule | PMID
R_rxn00227: Acetyl phosphate phosphohydrolase | H2O + Acetyl phosphate -> H+ + Phosphate + Acetate | cytosol | 3.6.1.7 | Aliivibrio_sp._A2_bc49__testmultiplegenomes.RAST.CDS.786 | -
R_rxn00251: phosphate oxaloacetate carboxy lyase adding phosphatephosphoenolpyruvate forming | H+ + Phosphate + Oxaloacetate <-> H2O + CO2 + Phosphoenolpyruvate | cytosol | 4.1.1.31 | Aliivibrio_sp._A2_bc49__testmultiplegenomes.RAST.CDS.2689 | -
R_rxn01053: S lactaldehyde NAD plus oxidoreductase | H2O + NAD+ + L-Lactaldehyde <-> 2 H+ + NADH + L-Lactate | cytosol | 1.2.1.-, 1.2.1.21, 1.2.1.22 | Aliivibrio_sp._A2_bc49__testmultiplegenomes.RAST.CDS.1707 | -
R_rxn01274: S Lactoylglutathione hydrolase | H2O + lgt_S -> H+ + Reduced glutathione + D-Lactate | cytosol | 3.1.2.6 | Aliivibrio_sp._A2_bc49__testmultiplegenomes.RAST.CDS.312 | -
R_rxn01834: S Lactoylglutathione methylglyoxal lyase isomerizing | lgt_S <-> Reduced glutathione + Methylglyoxal | cytosol | 4.4.1.5 | Aliivibrio_sp._A2_bc49__testmultiplegenomes.RAST.CDS.1430 | -
R_rxn00500: Lactate NAD plus oxidoreductase | NAD+ + D-Lactate <-> H+ + Pyruvate + NADH | cytosol | 1.1.1.28 | Aliivibrio_sp._A2_bc49__testmultiplegenomes.RAST.CDS.1299 | -
R_rxn00147: ATP pyruvate water phosphotransferase | ATP + H2O + Pyruvate -> 3 H+ + Phosphate + AMP + Phosphoenolpyruvate | cytosol | 2.7.9.2 | Aliivibrio_sp._A2_bc49__testmultiplegenomes.RAST.CDS.1107 | -
R_rxn00157: Acetyl CoA formate C acetyltransferase | Pyruvate + CoA -> Acetyl-CoA + Formate | cytosol | 2.3.1.54 | Aliivibrio_sp._A2_bc49__testmultiplegenomes.RAST.CDS.687 or Aliivibrio_sp._A2_bc49__testmultiplegenomes.RAST.CDS.3957 | -
R_rxn00330: acetyl CoA glyoxylate C acetyltransferase thioester hydrolysing carboxymethyl forming | H2O + Acetyl-CoA + Glyoxylate -> H+ + CoA + L-Malate | cytosol | 2.3.3.9, 4.1.3.2 | Aliivibrio_sp._A2_bc49__testmultiplegenomes.RAST.CDS.278 | -
R_rxn00159: S malate NAD plus oxidoreductase decarboxylating | NAD+ + L-Malate -> Pyruvate + CO2 + NADH | cytosol | 1.1.1.38, 1.1.1.39 | Aliivibrio_sp._A2_bc49__testmultiplegenomes.RAST.CDS.726 | -
R_rxn00161: S Malate NADP plus oxidoreductaseoxaloacetate decarboxylating | NADP+ + L-Malate -> Pyruvate + CO2 + NADPH | cytosol | 1.1.1.40 | Aliivibrio_sp._A2_bc49__testmultiplegenomes.RAST.CDS.3 | -